KBase model GCF_000517605.1: Sulfur metabolism
Organism: Rhizobium leguminosarum bv. trifolii WSM1689
4 reactions and 4 genes.
The model file names no subsystems; reactions are grouped by the subsystem or pathway that their identifiers have in BiGG, VMH, KEGG or MetaCyc, so a group may be only a fragment of its pathway.

1. AMP,sulfite:thioredoxin-disulfide oxidoreductase(adenosine-5'-phosphosulfate-forming), EC 1.8.4.10
   APS + trdrd → AMP + H+ + Sulfite + trdox  (cytosol)
   Genes: RLEG3_RS04750

2. hydrogen-sulfide:NADP+ oxidoreductase, EC 1.8.1.2, 1.8.2.2
   3 H2O + 3 NADP + H2S ⇌ 3 NADPH + 3 H+ + Sulfite  (cytosol)
   Genes: RLEG3_RS09305

3. adenosine 3',5'-bisphosphate,sulfite:oxidized-thioredoxin oxidoreductase (3'-phosphoadenosine-5'-phosphosulfate -forming), EC 1.8.4.8
   3-phosphoadenylylsulfate + trdrd → Adenosine 3-5-bisphosphate + H+ + Sulfite + trdox  (cytosol)
   Genes: RLEG3_RS04750

4. FMNH2-dependent monooxygenase (methanesulfonate), EC 1.14.14.34
   O2 + FMNH2 + methanesulfonate → H2O + FMN + Formaldehyde + H+ + Sulfite  (cytosol)
   Genes: RLEG3_RS11740 and RLEG3_RS31375